De Novo Triacylglycerol Biosynthesis TG(20:0/20:0/14:0) (SMP0026241, PW027116)

Organism: Homo sapiens
Category: Metabolite Pathway / Metabolic

Description:
A triglyceride (TG, triacylglycerol, TAG, or triacylglyceride) is an ester derived from glycerol and three fatty acids. Triglycerides are the main constituents of body fat in humans and other animals, as well as vegetable fat. They are also present in the blood to enable the bidirectional transference of adipose fat and blood glucose from the liver, and are a major component of human skin oils. (Wikipedia) De novo biosynthesis of triglycerides is also known as the phosphatidic acid pathway, and it is mainly associated with the liver and adipose tissue. All membrane-localized enzymes are coloured dark green in the image. First, dihydroxyacetone phosphate (or glycerone phosphate) from glycolysis is used by the cytosolic enzyme glycerol-3-phosphate dehydrogenase [NAD(+)] to synthesize sn-glycerol 3-phosphate. Second, the mitochondrial outer membrane enzyme glycerol-3-phosphate acyltransferase esterifies an acyl-group to the sn-1 position of sn-glycerol 3-phosphate to form 1-acyl-sn-glycerol 3-phosphate (lysophosphatidic acid or LPA). The next three steps are localized to the endoplasmic reticulum membrane. The enzyme 1-acyl-sn-glycerol-3-phosphate acyltransferase converts LPA into phosphatidic acid (1,2-diacyl-sn-glycerol 3-phosphate) by esterifying an acyl-group to the sn-2 position of the glycerol backbone. Next, magnesium-dependent phosphatidate phosphatase catalyzes the conversion of phosphatidic acid into diacylglycerol. Last, the enzyme diacylglycerol O-acyltransferase synthesizes triacylglycerol from diacylglycerol and a fatty acyl-CoA.

Steps:
1. NADH + Dihydroxyacetone phosphate + Hydrogen Ion => NAD + Glycerol 3-phosphate; catalyst: Glycerol-3-phosphate dehydrogenase [NAD(+)], cytoplasmic (GPD1)
2. Eicosanoyl-CoA + Glycerol 3-phosphate => Coenzyme A + LPA(20:0/0:0); catalyst: Glycerol-3-phosphate acyltransferase 1, mitochondrial (GPAM)
3. Eicosanoyl-CoA + LPA(20:0/0:0) => Coenzyme A + PA(20:0/20:0); catalyst: 1-acyl-sn-glycerol-3-phosphate acyltransferase alpha (AGPAT1)
4. Water + PA(20:0/20:0) => DG(20:0/20:0/0:0) + Phosphate; catalyst: Phosphatidate phosphatase LPIN1 (LPIN1)
5. DG(20:0/20:0/0:0) + Tetradecanoyl-CoA => Coenzyme A + TG(20:0/20:0/14:0); catalyst: Diacylglycerol O-acyltransferase 1 (DGAT1)

Linked pathways:
Glycolysis via Dihydroxyacetone phosphate

Proteins:
Glycerol-3-phosphate acyltransferase 1, mitochondrial (GPAM, Q9HCL2); Glycerol-3-phosphate dehydrogenase [NAD(+)], cytoplasmic (GPD1, P21695); 1-acyl-sn-glycerol-3-phosphate acyltransferase alpha (AGPAT1, Q99943); Diacylglycerol O-acyltransferase 1 (DGAT1, O75907); Phosphatidate phosphatase LPIN1 (LPIN1, Q14693)

Metabolites:
Coenzyme A; DG(20:0/20:0/0:0); Dihydroxyacetone phosphate; Eicosanoyl-CoA; Glycerol 3-phosphate; Hydrogen Ion; LPA(20:0/0:0); NAD; NADH; PA(20:0/20:0); Phosphate; TG(20:0/20:0/14:0); Tetradecanoyl-CoA; Water

References:
PMID 18238778, PMID 21873652, PMID 16214399, PMID 8944226, PMID 24549054, PMID 7772607, PMID 14702039, PMID 17974005